Glyoxylate and dicarboxylate metabolism in Desulfovibrio vulgaris (strain RCH1)
Subsystem of Path2Models BMID000000142578, a genome-scale metabolic model of Desulfovibrio vulgaris (strain RCH1). It holds 19 reactions and 23 genes.
The model assigns no subsystems; reactions are grouped by the KEGG pathway of their KEGG reaction, so a group may be only a fragment of its pathway. Arrows are two-way because the pipeline did not curate directions.

1. isocitrate hydro-lyase (cis-aconitate-forming) (MNXR30609_i), EC 4.2.1.3
   H2O + cis-aconitate(3-) <=> isocitrate(3-)  (intracellular)
   Genes: Deval_0982
   KEGG R01900

2. citrate hydro-lyase (cis-aconitate-forming) (MNXR443_i), EC 4.2.1.3, 4.2.1.4
   H2O + cis-aconitate(3-) <=> citrate  (intracellular)
   Genes: Deval_0982
   KEGG R01325

3. L-Glutamate:ammonia ligase (ADP-forming) (MNXR32767_i), EC 6.3.1.2
   H(+) + L-glutamine zwitterion + ADP + phosphate <=> NH4(+) + ATP + L-glutamate  (intracellular)
   Genes: Deval_0030 or Deval_1159
   KEGG R00253

4. Glycine:2-oxoglutarate aminotransferase (MNXR33777_i), EC 2.6.1.4, 2.6.1.44
   2-oxoglutarate + glycine <=> glyoxylate + L-glutamate  (intracellular)
   Genes: Deval_2883
   KEGG R00372

5. L-Serine:glyoxylate aminotransferase (MNXR5465_i), EC 2.6.1.45
   L-serine + glyoxylate <=> glycine + 3-hydroxypyruvate  (intracellular)
   Genes: Deval_2883 or Deval_1111
   KEGG R00588

6. 5,10-Methylenetetrahydrofolate:glycine hydroxymethyltransferase (MNXR2619_i), EC 2.1.2.1
   (6R)-5,10-methylenetetrahydrofolate + H2O + glycine <=> L-serine + (6S)-5,6,7,8-tetrahydrofolate  (intracellular)
   Genes: Deval_1111 or Deval_1608
   KEGG R00945

7. 10-Formyltetrahydrofolate amidohydrolase (MNXR2317_i), EC 3.5.1.10
   H2O + 10-formyltetrahydrofolate(2-) <=> H(+) + formate + (6S)-5,6,7,8-tetrahydrofolate  (intracellular)
   Genes: Deval_1754
   KEGG R00944

8. Formamide amidohydrolase (MNXR2273_i), EC 3.5.1.49
   formamide + H2O <=> NH4(+) + formate  (intracellular)
   Genes: Deval_1077
   KEGG R00524

9. Formate:NAD+ oxidoreductase (MNXR2200_i), EC 1.2.1.2
   formate + NAD(+) <=> NADH(2-) + CO(2)  (intracellular)
   Genes: Deval_0538 or Deval_0539 or Deval_0540 or Deval_2287 or Deval_2288 or Deval_2597 or Deval_2598 or Deval_1526
   KEGG R00519

10. glycine synthase (MNXR2758_i), EC 1.4.4.2, 1.8.1.4, 2.1.2.10
   glycine + (6S)-5,6,7,8-tetrahydrofolate + NAD(+) <=> NADH(2-) + CO(2) + NH4(+) + (6R)-5,10-methylenetetrahydrofolate  (intracellular)
   Genes: Deval_1861 or Deval_1608
   KEGG R01221

11. D-Glycerate:NAD+ 2-oxidoreductase (MNXR2769_i), EC 1.1.1.26, 1.1.1.29, 1.1.1.79, 1.1.1.81
   H(+) + NADH(2-) + 3-hydroxypyruvate <=> D-glycerate + NAD(+)  (intracellular)
   Genes: Deval_0706
   KEGG R01388

12. D-Glycerate:NADP+ 2-oxidoreductase (MNXR3016_i), EC 1.1.1.79, 1.1.1.81, 1.1.1.92
   H(+) + 3-hydroxypyruvate + NADPH <=> D-glycerate + NADP(+)  (intracellular)
   Genes: Deval_0706
   KEGG R01392

13. glycolate:NADP+ oxidoreductase (MNXR2760_i), EC 1.1.1.26, 1.1.1.79
   H(+) + NADPH + glyoxylate <=> glycolate + NADP(+)  (intracellular)
   Genes: Deval_2799
   KEGG R00465

14. Glycolate:oxygen 2-oxidoreductase (MNXR2764_i), EC 1.1.3.-, 1.1.3.15
   hydrogen peroxide + glyoxylate <=> glycolate + dioxygen  (intracellular)
   Genes: Deval_2799
   KEGG R00475

15. 2-Phosphoglycolate phosphohydrolase (MNXR4193_i), EC 3.1.3.18
   H2O + 2-phosphonatoglycolate(3-) <=> glycolate + phosphate  (intracellular)
   Genes: Deval_0156 or Deval_1253
   KEGG R01334

16. Glycolate:NAD+ oxidoreductase (MNXR2759_i), EC 1.1.1.26, 1.1.1.29, 1.1.1.79
   H(+) + NADH(2-) + glyoxylate <=> glycolate + NAD(+)  (intracellular)
   Genes: Deval_2799
   KEGG R00717

17. glycolate:acceptor 2-oxidoreductase (MNXR56637_i), EC 1.1.99.14
   AH2 + glyoxylate <=> glycolate + an oxidized electron acceptor  (intracellular)
   Genes: Deval_2799
   KEGG R00476

18. hydrogen-peroxide:hydrogen-peroxide oxidoreductase (MNXR1045_i), EC 1.11.1.21, 1.11.1.6
   2 H2O + dioxygen <=> 2 hydrogen peroxide  (intracellular)
   Genes: Deval_3185
   KEGG R00009

19. acetyl-CoA:glyoxylate C-acetyltransferase (thioester-hydrolysing, carboxymethyl-forming) (MNXR3388_i), EC 2.3.3.9, 4.1.3.2
   H2O + acetyl-CoA(4-) + glyoxylate <=> H(+) + CoA + (S)-malate  (intracellular)
   Genes: Deval_0645
   KEGG R00472